One subsystem of KBase model GCF_000055785.1, a genome-scale metabolic model of Chromohalobacter israelensis DSM 3043: 6 reactions and 4 genes.
The model file names no subsystems; reactions are grouped by the subsystem or pathway that their identifiers have in BiGG, VMH, KEGG or MetaCyc, so a group may be only a fragment of its pathway.

reaction | equation | compartment | EC | gene rule | PMID
1D-myo-Inositol 3-phosphate phosphohydrolase | H2O + Inositol 3-phosphate => Phosphate + L-Inositol | cytosol | 3.1.3.25 | CSAL_RS09240 and CSAL_RS14400 | -
ATP:D-glucose 6-phosphotransferase | ATP + D-Glucose <=> ADP + H+ + D-glucose-6-phosphate | cytosol | 2.7.1.1, 2.7.1.2 | glk [CSAL_RS04805] | -
dTDP-6-deoxy-L-mannose:NADP+ 4-oxidoreductase | NADP + dTDP-rhamnose <=> NADPH + H+ + dTDP-4-oxo-L-rhamnose | cytosol | 1.1.1.133 | CSAL_RS02315 | -
dTTP:alpha-D-glucose-1-phosphate thymidylyltransferase | Glucose-1-phosphate + TTP => PPi + dTDPglucose | cytosol | 2.7.7.24 | - | -
dTDPglucose 4,6-hydro-lyase | dTDPglucose => H2O + dTDP-4-oxo-6-deoxy-D-glucose | cytosol | 4.2.1.46 | - | -
dTDP-4-dehydro-6-deoxy-D-glucose 3,5-epimerase | dTDP-4-oxo-6-deoxy-D-glucose => dTDP-4-oxo-L-rhamnose | cytosol | 5.1.3.13 | - | -

Subsystem: Streptomycin biosynthesis